One subsystem of AGORA2 Pseudomonas aeruginosa PA14, a genome-scale metabolic model of Pseudomonas aeruginosa PA14, version 2.01: 27 reactions and 67 genes.
Reactions are grouped by the subsystem they have in other AGORA2 strains.

reaction | equation | compartment | EC | gene rule | PMID
aspartate kinase, irreversible | L-aspartate + ATP -> 4-Phospho-L-aspartate + ADP | cytoplasm | - | 652611.13.776.peg | -
aspartate-semialdehyde dehydrogenase | L-Aspartate 4-semialdehyde + NADP+ + phosphate <-> 4-Phospho-L-aspartate + H+ + NADPH | cytoplasm | 1.2.1.11 | 652611.13.3173_2.peg or 652611.13.3174_2.peg or 652611.13.3374_2.peg | -
Choline sulfate sulfohydrolase | Choline sulfate + H2O -> Choline + H+ + sulfate | cytoplasm | 3.1.6.6 | WP_003142209.1 or CIA_RS31590 | -
choline dehydrogenase | Choline + NAD+ -> betaine aldehyde + H+ + NADH | cytoplasm | 1.1.1.-, 1.1.1.1 | WP_003137963.1 or CIA_RS32735 or CIA_RS33690 or WP_003086539.1 or CIA_RS17685 or WP_003137578.1 or WP_003141908.1 or WP_003139438.1 or WP_003121899.1 or CIA_RS11955 or CIA_RS32460 or CIA_RS16275 | -
betaine-aldehyde dehydrogenase | betaine aldehyde + H2O + NAD+ -> glycine betaine + 2 H+ + NADH | cytoplasm | 1.2.1.8 | CIA_RS32730 | -
betaine-aldehyde dehydrogenase | betaine aldehyde + H2O + NADP+ -> glycine betaine + 2 H+ + NADPH | cytoplasm | 1.2.1.8 | CIA_RS32730 | -
Creatine amidinohydrolase | creatine + H2O <-> Sarcosine + Urea | cytoplasm | - | CIA_RS13360 | -
sarcosine oxidase | H2O + O2 + Sarcosine -> formaldehyde + Glycine + Hydrogen peroxide | cytoplasm | 1.5.3.1 | CIA_RS32505 and CIA_RS32515 | -
glycine-cleavage complex | Glycine + H+ + Lipoylprotein -> S-Aminomethyldihydrolipoylprotein + CO2 | cytoplasm | 1.4.4.2 | CIA_RS18555 or CIA_RS33555 or WP_003141820.1 | -
glycine cleavage complex | S-Aminomethyldihydrolipoylprotein + 5,6,7,8-Tetrahydrofolate -> Dihydrolipolprotein + 5,10-Methylenetetrahydrofolate + Ammonium | cytoplasm | 2.1.2.10 | ((CIA_RS18540 or CIA_RS33545) and (CIA_RS22820 or CIA_RS18560 or CIA_RS33550)) or CIA_RS10930 or WP_003086063.1 | -
glycine-cleavage complex | Dihydrolipolprotein + NAD+ -> H+ + Lipoylprotein + NADH | cytoplasm | 1.8.1.4 | CIA_RS35505 or ((CIA_RS33555 or CIA_RS18555) and (CIA_RS33550 or CIA_RS18560 or CIA_RS22820)) or unknown genes and (CIA_RS22820 or CIA_RS18560 or CIA_RS33550)) | -
Glycine Hydroxymethyltransferase, Reversible | L-serine + 5,6,7,8-Tetrahydrofolate <-> Glycine + H2O + 5,10-Methylenetetrahydrofolate | cytoplasm | 2.1.2.1 | 652611.13.2405.peg or 652611.13.5278.peg or 652611.13.98.peg | -
Threonine Aldolase | L-threonine <-> Acetaldehyde + Glycine | cytoplasm | 4.1.2.5 | 652611.13.5280.peg or 652611.13.774.peg | -
pro-D[c]:oxygen oxidoreductase (deaminating) | O2 + D-proline -> 1-pyrroline-2-carboxylate + Hydrogen peroxide + H+ | cytoplasm | 1.4.3.3 | WP_003140419.1 or CIA_RS12630 | -
glycerate dehydrogenase | H+ + 3-hydroxypyruvate + NADH <-> D-glycerate + NAD+ | cytoplasm | 1.1.1.29 | CIA_RS26410 or CIA_RS26410 or CIA_RS07185 or WP_003094919.1 or CIA_RS26410 | -
Glycerate dehydrogenase (NADP) | H+ + 3-hydroxypyruvate + NADPH <-> D-glycerate + NADP+ | cytoplasm | 1.1.1.79, 1.1.1.81 | CIA_RS26410 or CIA_RS26410 | -
homoserine dehydrogenase (NADH) | L-homoserine + NAD+ <-> L-Aspartate 4-semialdehyde + H+ + NADH | cytoplasm | 1.1.1.3 | 652611.13.3802.peg | -
homoserine dehydrogenase (NADPH) | L-homoserine + NADP+ <-> L-Aspartate 4-semialdehyde + H+ + NADPH | cytoplasm | 1.1.1.3 | 652611.13.3802.peg | -
homoserine kinase | ATP + L-homoserine -> ADP + H+ + O-phosphonato-L-homoserine(2-) | cytoplasm | 2.7.1.39 | 652611.13.1675_6.peg or 652611.13.5194_6.peg | -
Threonine Synthase | H2O + O-phosphonato-L-homoserine(2-) -> phosphate + L-threonine | cytoplasm | 4.2.3.1 | 652611.13.3801.peg | -
L-Threonine Deaminase | L-threonine -> 2-Oxobutanoate + Ammonium | cytoplasm | 4.3.1.19 | 652611.13.1228_3.peg or 652611.13.4756_3.peg or 652611.13.719_1.peg | -
O-carbamoyl-L-serine ammonia-lyase (decarboxylating; pyruvate-forming) | H2O + H+ + O-Carbamoyl-L-serine <-> CO2 + 2 Ammonium + Pyruvate | cytoplasm | - | WP_003136285.1 or WP_003139205.1 | -
3-Phospho-D-glycerateNAD+ 2-oxidoreductase | 3-Phospho-D-glycerate + NAD+ <-> 3-phosphonatooxypyruvate(3-) + H+ + NADH | cytoplasm | 1.1.1.95 | 652611.13.1197.peg or 652611.13.4772.peg or 652611.13.68.peg | -
Phosphoserine Transaminase | 3-phosphonatooxypyruvate(3-) + L-glutamate -> 2-Oxoglutarate + O-Phospho-L-serine | cytoplasm | 2.6.1.52 | 652611.13.3211_2.peg | -
Phosphoserine Phosphatase (L-Serine) | H2O + O-Phospho-L-serine -> phosphate + L-serine | cytoplasm | 3.1.3.3 | 652611.13.1023_4.peg or 652611.13.3316_4.peg or 652611.13.4751_4.peg or 652611.13.5140_4.peg or 652611.13.5403_4.peg or 652611.13.5753_4.peg or 652611.13.964_4.peg | -
L-Serine hydro-lyase (adding homocysteine) | Hydrogen sulfide + L-serine -> L-cysteine + H2O | cytoplasm | - | CIA_RS29670 or WP_004365040.1 | -
d_Serine deaminase | D-serine -> Ammonium + Pyruvate | cytoplasm | 4.3.1.18 | CIA_RS23590 or WP_003138263.1 | -

Subsystem: Glycine, serine, alanine, and threonine metabolism